Diacylglycerol O-acyltransferase (Diacylglycerol O-acyltransferase 1, DGAT1, UniProt O75907) (part 49 of 91)

Organism: Homo sapiens

Reactions catalysed:
DG(10:0/16:0/0:0) + Tetradecanoyl-CoA  => TG(10:0/16:0/14:0) + Coenzyme A
DG(10:0/13:0/0:0) + Heneicosanoyl-CoA => TG(10:0/13:0/21:0) + Coenzyme A
DG(10:0/13:0/0:0) + Pentadecanoyl-CoA => TG(10:0/13:0/15:0) + Coenzyme A
DG(8:0/20:0/0:0) + Palmityl-CoA => TG(8:0/20:0/16:0) + Coenzyme A
DG(10:0/12:0/0:0) + Lauroyl-CoA => TG(10:0/12:0/12:0) + Coenzyme A
DG(10:0/12:0/0:0) + Pentadecanoyl-CoA => TG(10:0/12:0/15:0) + Coenzyme A
DG(8:0/22:0/0:0) + Nonadecanoyl-CoA => TG(8:0/22:0/19:0) + Coenzyme A
DG(8:0/12:0/0:0) + Tridecanoyl-CoA => TG(8:0/12:0/13:0) + Coenzyme A
DG(10:0/10:0/0:0) + Heptadecanoyl-CoA => TG(10:0/10:0/17:0) + Coenzyme A
DG(8:0/21:0/0:0) + Tridecanoyl-CoA => TG(8:0/21:0/13:0) + Coenzyme A
DG(8:0/15:0/0:0) + Heneicosanoyl-CoA => TG(8:0/15:0/21:0) + Coenzyme A
DG(10:0/19:0/0:0) + Tridecanoyl-CoA => TG(10:0/19:0/13:0) + Coenzyme A
DG(8:0/18:0/0:0) + Eicosanoyl-CoA => TG(8:0/18:0/20:0) + Coenzyme A
DG(10:0/19:0/0:0) + Eicosanoyl-CoA => TG(10:0/19:0/20:0) + Coenzyme A
DG(8:0/21:0/0:0) + Tetradecanoyl-CoA  => TG(8:0/21:0/14:0) + Coenzyme A
DG(8:0/16:0/0:0) + Stearoyl-CoA => TG(8:0/16:0/18:0) + Coenzyme A
DG(8:0/14:0/0:0) + Lauroyl-CoA => TG(8:0/14:0/12:0) + Coenzyme A
DG(10:0/15:0/0:0) + Pentadecanoyl-CoA => TG(10:0/15:0/15:0) + Coenzyme A
DG(10:0/10:0/0:0) + Tetradecanoyl-CoA  => TG(10:0/10:0/14:0) + Coenzyme A
DG(10:0/10:0/0:0) + Octanoyl-CoA => TG(10:0/10:0/8:0) + Coenzyme A
DG(8:0/10:0/0:0) + Tetradecanoyl-CoA  => TG(8:0/10:0/14:0) + Coenzyme A
DG(10:0/16:0/0:0) + Lauroyl-CoA => TG(10:0/16:0/12:0) + Coenzyme A
DG(8:0/20:0/0:0) + Eicosanoyl-CoA => TG(8:0/20:0/20:0) + Coenzyme A
DG(10:0/22:0/0:0) + Tetradecanoyl-CoA  => TG(10:0/22:0/14:0) + Coenzyme A
DG(8:0/18:0/0:0) + Docosanoyl-CoA => TG(8:0/18:0/22:0) + Coenzyme A
DG(10:0/20:0/0:0) + Lauroyl-CoA => TG(10:0/20:0/12:0) + Coenzyme A
DG(10:0/10:0/0:0) + Palmityl-CoA => TG(10:0/10:0/16:0) + Coenzyme A
DG(10:0/17:0/0:0) + Stearoyl-CoA => TG(10:0/17:0/18:0) + Coenzyme A
DG(10:0/18:0/0:0) + Heneicosanoyl-CoA => TG(10:0/18:0/21:0) + Coenzyme A
DG(10:0/10:0/0:0) + Tridecanoyl-CoA => TG(10:0/10:0/13:0) + Coenzyme A
DG(10:0/22:0/0:0) + Heptadecanoyl-CoA => TG(10:0/22:0/17:0) + Coenzyme A
DG(10:0/22:0/0:0) + Palmityl-CoA => TG(10:0/22:0/16:0) + Coenzyme A
DG(8:0/15:0/0:0) + Docosanoyl-CoA => TG(8:0/15:0/22:0) + Coenzyme A
DG(8:0/19:0/0:0) + Decanoyl-CoA => TG(8:0/19:0/10:0) + Coenzyme A
DG(8:0/17:0/0:0) + Heneicosanoyl-CoA => TG(8:0/17:0/21:0) + Coenzyme A
DG(10:0/14:0/0:0) + Palmityl-CoA => TG(10:0/14:0/16:0) + Coenzyme A
DG(10:0/10:0/0:0) + Lauroyl-CoA => TG(10:0/10:0/12:0) + Coenzyme A
DG(8:0/14:0/0:0) + Docosanoyl-CoA => TG(8:0/14:0/22:0) + Coenzyme A
DG(8:0/17:0/0:0) + Tridecanoyl-CoA => TG(8:0/17:0/13:0) + Coenzyme A
DG(8:0/21:0/0:0) + Stearoyl-CoA => TG(8:0/21:0/18:0) + Coenzyme A
DG(8:0/19:0/0:0) + Heptadecanoyl-CoA => TG(8:0/19:0/17:0) + Coenzyme A
DG(8:0/20:0/0:0) + Heneicosanoyl-CoA => TG(8:0/20:0/21:0) + Coenzyme A
DG(8:0/12:0/0:0) + Eicosanoyl-CoA => TG(8:0/12:0/20:0) + Coenzyme A
DG(10:0/10:0/0:0) + Stearoyl-CoA => TG(10:0/10:0/18:0) + Coenzyme A
DG(8:0/15:0/0:0) + Lauroyl-CoA => TG(8:0/15:0/12:0) + Coenzyme A
DG(10:0/22:0/0:0) + Heneicosanoyl-CoA => TG(10:0/22:0/21:0) + Coenzyme A
DG(10:0/22:0/0:0) + Stearoyl-CoA => TG(10:0/22:0/18:0) + Coenzyme A
DG(8:0/19:0/0:0) + Palmityl-CoA => TG(8:0/19:0/16:0) + Coenzyme A
DG(8:0/17:0/0:0) + Nonadecanoyl-CoA => TG(8:0/17:0/19:0) + Coenzyme A
DG(8:0/19:0/0:0) + Pentadecanoyl-CoA => TG(8:0/19:0/15:0) + Coenzyme A
DG(10:0/14:0/0:0) + Heptadecanoyl-CoA => TG(10:0/14:0/17:0) + Coenzyme A
DG(8:0/16:0/0:0) + Lauroyl-CoA => TG(8:0/16:0/12:0) + Coenzyme A
DG(10:0/14:0/0:0) + Stearoyl-CoA => TG(10:0/14:0/18:0) + Coenzyme A
DG(10:0/8:0/0:0) + Heneicosanoyl-CoA => TG(10:0/8:0/21:0) + Coenzyme A
DG(8:0/8:0/0:0) + Palmityl-CoA => TG(8:0/8:0/16:0) + Coenzyme A
DG(8:0/20:0/0:0) + Docosanoyl-CoA => TG(8:0/20:0/22:0) + Coenzyme A
DG(8:0/14:0/0:0) + Heptadecanoyl-CoA => TG(8:0/14:0/17:0) + Coenzyme A
DG(10:0/16:0/0:0) + Eicosanoyl-CoA => TG(10:0/16:0/20:0) + Coenzyme A
DG(8:0/13:0/0:0) + Heneicosanoyl-CoA => TG(8:0/13:0/21:0) + Coenzyme A
DG(10:0/10:0/0:0) + Docosanoyl-CoA => TG(10:0/10:0/22:0) + Coenzyme A
DG(10:0/18:0/0:0) + Tridecanoyl-CoA => TG(10:0/18:0/13:0) + Coenzyme A
DG(10:0/16:0/0:0) + Tridecanoyl-CoA => TG(10:0/16:0/13:0) + Coenzyme A
DG(8:0/21:0/0:0) + Pentadecanoyl-CoA => TG(8:0/21:0/15:0) + Coenzyme A
DG(10:0/18:0/0:0) + Tetradecanoyl-CoA  => TG(10:0/18:0/14:0) + Coenzyme A
DG(10:0/14:0/0:0) + Eicosanoyl-CoA => TG(10:0/14:0/20:0) + Coenzyme A
DG(10:0/19:0/0:0) + Docosanoyl-CoA => TG(10:0/19:0/22:0) + Coenzyme A
DG(10:0/10:0/0:0) + Heneicosanoyl-CoA => TG(10:0/10:0/21:0) + Coenzyme A
DG(8:0/16:0/0:0) + Pentadecanoyl-CoA => TG(8:0/16:0/15:0) + Coenzyme A
DG(10:0/15:0/0:0) + Tridecanoyl-CoA => TG(10:0/15:0/13:0) + Coenzyme A
DG(10:0/15:0/0:0) + Octanoyl-CoA => TG(10:0/15:0/8:0) + Coenzyme A
DG(10:0/18:0/0:0) + Lauroyl-CoA => TG(10:0/18:0/12:0) + Coenzyme A
DG(10:0/18:0/0:0) + Docosanoyl-CoA => TG(10:0/18:0/22:0) + Coenzyme A
DG(8:0/10:0/0:0) + Pentadecanoyl-CoA => TG(8:0/10:0/15:0) + Coenzyme A
DG(10:0/13:0/0:0) + Eicosanoyl-CoA => TG(10:0/13:0/20:0) + Coenzyme A
DG(10:0/19:0/0:0) + Palmityl-CoA => TG(10:0/19:0/16:0) + Coenzyme A
DG(8:0/19:0/0:0) + Tetradecanoyl-CoA  => TG(8:0/19:0/14:0) + Coenzyme A
DG(10:0/12:0/0:0) + Eicosanoyl-CoA => TG(10:0/12:0/20:0) + Coenzyme A
DG(8:0/18:0/0:0) + Heneicosanoyl-CoA => TG(8:0/18:0/21:0) + Coenzyme A
DG(8:0/17:0/0:0) + Decanoyl-CoA => TG(8:0/17:0/10:0) + Coenzyme A
DG(8:0/17:0/0:0) + Docosanoyl-CoA => TG(8:0/17:0/22:0) + Coenzyme A
DG(8:0/13:0/0:0) + Tridecanoyl-CoA => TG(8:0/13:0/13:0) + Coenzyme A
DG(10:0/21:0/0:0) + Nonadecanoyl-CoA => TG(10:0/21:0/19:0) + Coenzyme A
DG(8:0/13:0/0:0) + Nonadecanoyl-CoA => TG(8:0/13:0/19:0) + Coenzyme A
DG(10:0/13:0/0:0) + Heptadecanoyl-CoA => TG(10:0/13:0/17:0) + Coenzyme A
DG(10:0/21:0/0:0) + Lauroyl-CoA => TG(10:0/21:0/12:0) + Coenzyme A
DG(10:0/20:0/0:0) + Heneicosanoyl-CoA => TG(10:0/20:0/21:0) + Coenzyme A
DG(8:0/16:0/0:0) + Palmityl-CoA => TG(8:0/16:0/16:0) + Coenzyme A
DG(8:0/18:0/0:0) + Pentadecanoyl-CoA => TG(8:0/18:0/15:0) + Coenzyme A
DG(8:0/12:0/0:0) + Lauroyl-CoA => TG(8:0/12:0/12:0) + Coenzyme A
DG(8:0/14:0/0:0) + Palmityl-CoA => TG(8:0/14:0/16:0) + Coenzyme A
DG(8:0/22:0/0:0) + Eicosanoyl-CoA => TG(8:0/22:0/20:0) + Coenzyme A
DG(10:0/18:0/0:0) + Nonadecanoyl-CoA => TG(10:0/18:0/19:0) + Coenzyme A
DG(10:0/13:0/0:0) + Nonadecanoyl-CoA => TG(10:0/13:0/19:0) + Coenzyme A
DG(10:0/16:0/0:0) + Octanoyl-CoA => TG(10:0/16:0/8:0) + Coenzyme A
DG(8:0/20:0/0:0) + Nonadecanoyl-CoA => TG(8:0/20:0/19:0) + Coenzyme A
DG(8:0/22:0/0:0) + Pentadecanoyl-CoA => TG(8:0/22:0/15:0) + Coenzyme A
DG(10:0/8:0/0:0) + Pentadecanoyl-CoA => TG(10:0/8:0/15:0) + Coenzyme A
DG(8:0/15:0/0:0) + Heptadecanoyl-CoA => TG(8:0/15:0/17:0) + Coenzyme A
DG(10:0/17:0/0:0) + Heptadecanoyl-CoA => TG(10:0/17:0/17:0) + Coenzyme A
DG(8:0/10:0/0:0) + Nonadecanoyl-CoA => TG(8:0/10:0/19:0) + Coenzyme A
DG(10:0/21:0/0:0) + Heptadecanoyl-CoA => TG(10:0/21:0/17:0) + Coenzyme A
DG(8:0/22:0/0:0) + Lauroyl-CoA => TG(8:0/22:0/12:0) + Coenzyme A
DG(10:0/15:0/0:0) + Lauroyl-CoA => TG(10:0/15:0/12:0) + Coenzyme A
DG(10:0/16:0/0:0) + Pentadecanoyl-CoA => TG(10:0/16:0/15:0) + Coenzyme A
DG(10:0/8:0/0:0) + Eicosanoyl-CoA => TG(10:0/8:0/20:0) + Coenzyme A
DG(10:0/21:0/0:0) + Eicosanoyl-CoA => TG(10:0/21:0/20:0) + Coenzyme A
DG(8:0/10:0/0:0) + Decanoyl-CoA => TG(8:0/10:0/10:0) + Coenzyme A
DG(8:0/17:0/0:0) + Stearoyl-CoA => TG(8:0/17:0/18:0) + Coenzyme A
DG(8:0/10:0/0:0) + Stearoyl-CoA => TG(8:0/10:0/18:0) + Coenzyme A
DG(8:0/18:0/0:0) + Decanoyl-CoA => TG(8:0/18:0/10:0) + Coenzyme A
DG(8:0/8:0/0:0) + Lauroyl-CoA => TG(8:0/8:0/12:0) + Coenzyme A
DG(10:0/21:0/0:0) + Pentadecanoyl-CoA => TG(10:0/21:0/15:0) + Coenzyme A
DG(8:0/17:0/0:0) + Heptadecanoyl-CoA => TG(8:0/17:0/17:0) + Coenzyme A
DG(10:0/22:0/0:0) + Octanoyl-CoA => TG(10:0/22:0/8:0) + Coenzyme A
DG(8:0/16:0/0:0) + Decanoyl-CoA => TG(8:0/16:0/10:0) + Coenzyme A
DG(8:0/13:0/0:0) + Eicosanoyl-CoA => TG(8:0/13:0/20:0) + Coenzyme A
DG(10:0/8:0/0:0) + Tetradecanoyl-CoA  => TG(10:0/8:0/14:0) + Coenzyme A
DG(8:0/17:0/0:0) + Pentadecanoyl-CoA => TG(8:0/17:0/15:0) + Coenzyme A
DG(8:0/14:0/0:0) + Stearoyl-CoA => TG(8:0/14:0/18:0) + Coenzyme A
DG(10:0/19:0/0:0) + Lauroyl-CoA => TG(10:0/19:0/12:0) + Coenzyme A
DG(8:0/17:0/0:0) + Tetradecanoyl-CoA  => TG(8:0/17:0/14:0) + Coenzyme A
DG(10:0/12:0/0:0) + Tridecanoyl-CoA => TG(10:0/12:0/13:0) + Coenzyme A
DG(8:0/16:0/0:0) + Tridecanoyl-CoA => TG(8:0/16:0/13:0) + Coenzyme A
DG(10:0/16:0/0:0) + Nonadecanoyl-CoA => TG(10:0/16:0/19:0) + Coenzyme A
DG(8:0/21:0/0:0) + Lauroyl-CoA => TG(8:0/21:0/12:0) + Coenzyme A
DG(10:0/21:0/0:0) + Docosanoyl-CoA => TG(10:0/21:0/22:0) + Coenzyme A
DG(10:0/19:0/0:0) + Nonadecanoyl-CoA => TG(10:0/19:0/19:0) + Coenzyme A
DG(8:0/8:0/0:0) + Tetradecanoyl-CoA  => TG(8:0/8:0/14:0) + Coenzyme A
DG(10:0/17:0/0:0) + Heneicosanoyl-CoA => TG(10:0/17:0/21:0) + Coenzyme A
DG(8:0/17:0/0:0) + Lauroyl-CoA => TG(8:0/17:0/12:0) + Coenzyme A
DG(10:0/10:0/0:0) + Pentadecanoyl-CoA => TG(10:0/10:0/15:0) + Coenzyme A
DG(8:0/19:0/0:0) + Eicosanoyl-CoA => TG(8:0/19:0/20:0) + Coenzyme A
DG(10:0/16:0/0:0) + Stearoyl-CoA => TG(10:0/16:0/18:0) + Coenzyme A
DG(10:0/20:0/0:0) + Pentadecanoyl-CoA => TG(10:0/20:0/15:0) + Coenzyme A
DG(10:0/8:0/0:0) + Octanoyl-CoA => TG(10:0/8:0/8:0) + Coenzyme A
DG(8:0/12:0/0:0) + Pentadecanoyl-CoA => TG(8:0/12:0/15:0) + Coenzyme A
DG(10:0/17:0/0:0) + Tetradecanoyl-CoA  => TG(10:0/17:0/14:0) + Coenzyme A
DG(10:0/8:0/0:0) + Nonadecanoyl-CoA => TG(10:0/8:0/19:0) + Coenzyme A
DG(8:0/22:0/0:0) + Tridecanoyl-CoA => TG(8:0/22:0/13:0) + Coenzyme A
DG(10:0/14:0/0:0) + Lauroyl-CoA => TG(10:0/14:0/12:0) + Coenzyme A
DG(8:0/18:0/0:0) + Stearoyl-CoA => TG(8:0/18:0/18:0) + Coenzyme A
DG(10:0/12:0/0:0) + Docosanoyl-CoA => TG(10:0/12:0/22:0) + Coenzyme A
DG(10:0/19:0/0:0) + Heptadecanoyl-CoA => TG(10:0/19:0/17:0) + Coenzyme A
DG(10:0/14:0/0:0) + Pentadecanoyl-CoA => TG(10:0/14:0/15:0) + Coenzyme A
DG(10:0/15:0/0:0) + Stearoyl-CoA => TG(10:0/15:0/18:0) + Coenzyme A
DG(10:0/21:0/0:0) + Stearoyl-CoA => TG(10:0/21:0/18:0) + Coenzyme A
DG(8:0/14:0/0:0) + Nonadecanoyl-CoA => TG(8:0/14:0/19:0) + Coenzyme A
DG(8:0/8:0/0:0) + Decanoyl-CoA => TG(8:0/8:0/10:0) + Coenzyme A
DG(8:0/18:0/0:0) + Tridecanoyl-CoA => TG(8:0/18:0/13:0) + Coenzyme A
DG(8:0/15:0/0:0) + Palmityl-CoA => TG(8:0/15:0/16:0) + Coenzyme A
DG(10:0/20:0/0:0) + Docosanoyl-CoA => TG(10:0/20:0/22:0) + Coenzyme A
DG(8:0/20:0/0:0) + Lauroyl-CoA => TG(8:0/20:0/12:0) + Coenzyme A
DG(8:0/22:0/0:0) + Heptadecanoyl-CoA => TG(8:0/22:0/17:0) + Coenzyme A
DG(10:0/15:0/0:0) + Heneicosanoyl-CoA => TG(10:0/15:0/21:0) + Coenzyme A
DG(10:0/14:0/0:0) + Docosanoyl-CoA => TG(10:0/14:0/22:0) + Coenzyme A
DG(8:0/20:0/0:0) + Tridecanoyl-CoA => TG(8:0/20:0/13:0) + Coenzyme A
DG(8:0/12:0/0:0) + Docosanoyl-CoA => TG(8:0/12:0/22:0) + Coenzyme A
DG(10:0/14:0/0:0) + Octanoyl-CoA => TG(10:0/14:0/8:0) + Coenzyme A
DG(10:0/14:0/0:0) + Heneicosanoyl-CoA => TG(10:0/14:0/21:0) + Coenzyme A
DG(10:0/10:0/0:0) + Eicosanoyl-CoA => TG(10:0/10:0/20:0) + Coenzyme A
DG(8:0/10:0/0:0) + Tridecanoyl-CoA => TG(8:0/10:0/13:0) + Coenzyme A
DG(8:0/13:0/0:0) + Docosanoyl-CoA => TG(8:0/13:0/22:0) + Coenzyme A
DG(10:0/14:0/0:0) + Tetradecanoyl-CoA  => TG(10:0/14:0/14:0) + Coenzyme A
DG(10:0/10:0/0:0) + Nonadecanoyl-CoA => TG(10:0/10:0/19:0) + Coenzyme A
DG(8:0/21:0/0:0) + Palmityl-CoA => TG(8:0/21:0/16:0) + Coenzyme A
DG(8:0/13:0/0:0) + Stearoyl-CoA => TG(8:0/13:0/18:0) + Coenzyme A
DG(8:0/8:0/0:0) + Heptadecanoyl-CoA => TG(8:0/8:0/17:0) + Coenzyme A
DG(8:0/21:0/0:0) + Nonadecanoyl-CoA => TG(8:0/21:0/19:0) + Coenzyme A
DG(8:0/19:0/0:0) + Docosanoyl-CoA => TG(8:0/19:0/22:0) + Coenzyme A
DG(8:0/10:0/0:0) + Palmityl-CoA => TG(8:0/10:0/16:0) + Coenzyme A
DG(8:0/10:0/0:0) + Lauroyl-CoA => TG(8:0/10:0/12:0) + Coenzyme A
DG(10:0/22:0/0:0) + Nonadecanoyl-CoA => TG(10:0/22:0/19:0) + Coenzyme A
DG(8:0/12:0/0:0) + Heptadecanoyl-CoA => TG(8:0/12:0/17:0) + Coenzyme A
DG(8:0/20:0/0:0) + Decanoyl-CoA => TG(8:0/20:0/10:0) + Coenzyme A
DG(10:0/17:0/0:0) + Pentadecanoyl-CoA => TG(10:0/17:0/15:0) + Coenzyme A
DG(8:0/14:0/0:0) + Heneicosanoyl-CoA => TG(8:0/14:0/21:0) + Coenzyme A
DG(10:0/16:0/0:0) + Docosanoyl-CoA => TG(10:0/16:0/22:0) + Coenzyme A
DG(10:0/13:0/0:0) + Stearoyl-CoA => TG(10:0/13:0/18:0) + Coenzyme A
DG(8:0/14:0/0:0) + Tridecanoyl-CoA => TG(8:0/14:0/13:0) + Coenzyme A
DG(10:0/12:0/0:0) + Heptadecanoyl-CoA => TG(10:0/12:0/17:0) + Coenzyme A
DG(10:0/15:0/0:0) + Docosanoyl-CoA => TG(10:0/15:0/22:0) + Coenzyme A
DG(10:0/17:0/0:0) + Nonadecanoyl-CoA => TG(10:0/17:0/19:0) + Coenzyme A
DG(8:0/22:0/0:0) + Palmityl-CoA => TG(8:0/22:0/16:0) + Coenzyme A
DG(10:0/22:0/0:0) + Tridecanoyl-CoA => TG(10:0/22:0/13:0) + Coenzyme A
DG(8:0/15:0/0:0) + Pentadecanoyl-CoA => TG(8:0/15:0/15:0) + Coenzyme A
DG(8:0/14:0/0:0) + Pentadecanoyl-CoA => TG(8:0/14:0/15:0) + Coenzyme A
DG(8:0/17:0/0:0) + Palmityl-CoA => TG(8:0/17:0/16:0) + Coenzyme A
DG(8:0/19:0/0:0) + Stearoyl-CoA => TG(8:0/19:0/18:0) + Coenzyme A
DG(8:0/21:0/0:0) + Heptadecanoyl-CoA => TG(8:0/21:0/17:0) + Coenzyme A
DG(10:0/12:0/0:0) + Palmityl-CoA => TG(10:0/12:0/16:0) + Coenzyme A
DG(8:0/18:0/0:0) + Nonadecanoyl-CoA => TG(8:0/18:0/19:0) + Coenzyme A
DG(8:0/15:0/0:0) + Decanoyl-CoA => TG(8:0/15:0/10:0) + Coenzyme A
DG(8:0/15:0/0:0) + Tridecanoyl-CoA => TG(8:0/15:0/13:0) + Coenzyme A
DG(8:0/20:0/0:0) + Stearoyl-CoA => TG(8:0/20:0/18:0) + Coenzyme A
DG(8:0/15:0/0:0) + Stearoyl-CoA => TG(8:0/15:0/18:0) + Coenzyme A
DG(10:0/22:0/0:0) + Pentadecanoyl-CoA => TG(10:0/22:0/15:0) + Coenzyme A
DG(8:0/8:0/0:0) + Heneicosanoyl-CoA => TG(8:0/8:0/21:0) + Coenzyme A
DG(8:0/13:0/0:0) + Decanoyl-CoA => TG(8:0/13:0/10:0) + Coenzyme A
DG(10:0/8:0/0:0) + Tridecanoyl-CoA => TG(10:0/8:0/13:0) + Coenzyme A
DG(8:0/13:0/0:0) + Palmityl-CoA => TG(8:0/13:0/16:0) + Coenzyme A
DG(10:0/22:0/0:0) + Lauroyl-CoA => TG(10:0/22:0/12:0) + Coenzyme A
DG(8:0/14:0/0:0) + Tetradecanoyl-CoA  => TG(8:0/14:0/14:0) + Coenzyme A
DG(10:0/8:0/0:0) + Lauroyl-CoA => TG(10:0/8:0/12:0) + Coenzyme A
DG(10:0/19:0/0:0) + Pentadecanoyl-CoA => TG(10:0/19:0/15:0) + Coenzyme A
DG(8:0/18:0/0:0) + Tetradecanoyl-CoA  => TG(8:0/18:0/14:0) + Coenzyme A
DG(10:0/14:0/0:0) + Tridecanoyl-CoA => TG(10:0/14:0/13:0) + Coenzyme A
DG(8:0/10:0/0:0) + Heptadecanoyl-CoA => TG(8:0/10:0/17:0) + Coenzyme A
DG(8:0/12:0/0:0) + Stearoyl-CoA => TG(8:0/12:0/18:0) + Coenzyme A
DG(10:0/15:0/0:0) + Palmityl-CoA => TG(10:0/15:0/16:0) + Coenzyme A
DG(10:0/19:0/0:0) + Tetradecanoyl-CoA  => TG(10:0/19:0/14:0) + Coenzyme A
DG(8:0/12:0/0:0) + Tetradecanoyl-CoA  => TG(8:0/12:0/14:0) + Coenzyme A
DG(8:0/8:0/0:0) + Nonadecanoyl-CoA => TG(8:0/8:0/19:0) + Coenzyme A
DG(8:0/16:0/0:0) + Heptadecanoyl-CoA => TG(8:0/16:0/17:0) + Coenzyme A
DG(8:0/8:0/0:0) + Stearoyl-CoA => TG(8:0/8:0/18:0) + Coenzyme A
DG(10:0/15:0/0:0) + Tetradecanoyl-CoA  => TG(10:0/15:0/14:0) + Coenzyme A
DG(10:0/12:0/0:0) + Stearoyl-CoA => TG(10:0/12:0/18:0) + Coenzyme A
DG(8:0/20:0/0:0) + Pentadecanoyl-CoA => TG(8:0/20:0/15:0) + Coenzyme A
DG(8:0/19:0/0:0) + Nonadecanoyl-CoA => TG(8:0/19:0/19:0) + Coenzyme A
DG(8:0/16:0/0:0) + Docosanoyl-CoA => TG(8:0/16:0/22:0) + Coenzyme A
DG(10:0/13:0/0:0) + Lauroyl-CoA => TG(10:0/13:0/12:0) + Coenzyme A
DG(10:0/8:0/0:0) + Docosanoyl-CoA => TG(10:0/8:0/22:0) + Coenzyme A
DG(8:0/10:0/0:0) + Eicosanoyl-CoA => TG(8:0/10:0/20:0) + Coenzyme A
DG(10:0/12:0/0:0) + Nonadecanoyl-CoA => TG(10:0/12:0/19:0) + Coenzyme A
DG(10:0/20:0/0:0) + Tetradecanoyl-CoA  => TG(10:0/20:0/14:0) + Coenzyme A
DG(8:0/8:0/0:0) + Tridecanoyl-CoA => TG(8:0/8:0/13:0) + Coenzyme A
DG(10:0/16:0/0:0) + Heneicosanoyl-CoA => TG(10:0/16:0/21:0) + Coenzyme A
DG(10:0/8:0/0:0) + Palmityl-CoA => TG(10:0/8:0/16:0) + Coenzyme A
DG(10:0/21:0/0:0) + Tridecanoyl-CoA => TG(10:0/21:0/13:0) + Coenzyme A
DG(10:0/15:0/0:0) + Nonadecanoyl-CoA => TG(10:0/15:0/19:0) + Coenzyme A
DG(10:0/19:0/0:0) + Octanoyl-CoA => TG(10:0/19:0/8:0) + Coenzyme A
DG(8:0/20:0/0:0) + Tetradecanoyl-CoA  => TG(8:0/20:0/14:0) + Coenzyme A
DG(8:0/18:0/0:0) + Palmityl-CoA => TG(8:0/18:0/16:0) + Coenzyme A
DG(8:0/15:0/0:0) + Tetradecanoyl-CoA  => TG(8:0/15:0/14:0) + Coenzyme A
DG(10:0/19:0/0:0) + Stearoyl-CoA => TG(10:0/19:0/18:0) + Coenzyme A
DG(10:0/20:0/0:0) + Stearoyl-CoA => TG(10:0/20:0/18:0) + Coenzyme A
DG(8:0/15:0/0:0) + Nonadecanoyl-CoA => TG(8:0/15:0/19:0) + Coenzyme A
DG(8:0/10:0/0:0) + Heneicosanoyl-CoA => TG(8:0/10:0/21:0) + Coenzyme A
DG(10:0/18:0/0:0) + Palmityl-CoA => TG(10:0/18:0/16:0) + Coenzyme A
DG(8:0/21:0/0:0) + Docosanoyl-CoA => TG(8:0/21:0/22:0) + Coenzyme A
DG(10:0/18:0/0:0) + Pentadecanoyl-CoA => TG(10:0/18:0/15:0) + Coenzyme A
DG(8:0/16:0/0:0) + Eicosanoyl-CoA => TG(8:0/16:0/20:0) + Coenzyme A
DG(8:0/14:0/0:0) + Eicosanoyl-CoA => TG(8:0/14:0/20:0) + Coenzyme A
DG(8:0/22:0/0:0) + Tetradecanoyl-CoA  => TG(8:0/22:0/14:0) + Coenzyme A
DG(10:0/22:0/0:0) + Docosanoyl-CoA => TG(10:0/22:0/22:0) + Coenzyme A
DG(10:0/19:0/0:0) + Heneicosanoyl-CoA => TG(10:0/19:0/21:0) + Coenzyme A
DG(10:0/20:0/0:0) + Nonadecanoyl-CoA => TG(10:0/20:0/19:0) + Coenzyme A
DG(10:0/8:0/0:0) + Stearoyl-CoA => TG(10:0/8:0/18:0) + Coenzyme A
DG(8:0/18:0/0:0) + Lauroyl-CoA => TG(8:0/18:0/12:0) + Coenzyme A
DG(10:0/13:0/0:0) + Tetradecanoyl-CoA  => TG(10:0/13:0/14:0) + Coenzyme A
DG(8:0/8:0/0:0) + Eicosanoyl-CoA => TG(8:0/8:0/20:0) + Coenzyme A
DG(8:0/15:0/0:0) + Eicosanoyl-CoA => TG(8:0/15:0/20:0) + Coenzyme A
DG(10:0/21:0/0:0) + Palmityl-CoA => TG(10:0/21:0/16:0) + Coenzyme A
DG(10:0/17:0/0:0) + Octanoyl-CoA => TG(10:0/17:0/8:0) + Coenzyme A
DG(10:0/17:0/0:0) + Palmityl-CoA => TG(10:0/17:0/16:0) + Coenzyme A
DG(10:0/20:0/0:0) + Heptadecanoyl-CoA => TG(10:0/20:0/17:0) + Coenzyme A
DG(10:0/20:0/0:0) + Eicosanoyl-CoA => TG(10:0/20:0/20:0) + Coenzyme A
DG(8:0/19:0/0:0) + Tridecanoyl-CoA => TG(8:0/19:0/13:0) + Coenzyme A
DG(8:0/10:0/0:0) + Docosanoyl-CoA => TG(8:0/10:0/22:0) + Coenzyme A
DG(20:1(11Z)/22:0/0:0) + Linoleoyl-CoA => TG(20:1(11Z)/22:0/18:2(9Z,12Z)) + Coenzyme A
DG(18:0/16:1(9Z)/0:0) + cis-Vaccenoyl-CoA => TG(18:0/16:1(9Z)/18:1(11Z)) + Coenzyme A
DG(10:0/10:0/0:0) + Anteisotridecanoyl-CoA => TG(10:0/10:0/a-13:0) + Coenzyme A
DG(10:0/10:0/0:0) + Anteisopentadecanoyl-CoA => TG(10:0/10:0/a-15:0) + Coenzyme A
DG(10:0/10:0/0:0) + Anteisoheptadecanoyl-CoA => TG(10:0/10:0/a-17:0) + Coenzyme A
DG(10:0/10:0/0:0) + Anteisoheneicosanoyl-CoA => TG(10:0/10:0/a-21:0) + Coenzyme A
DG(10:0/10:0/0:0) + Anteisopentacosanoyl-CoA => TG(10:0/10:0/a-25:0) + Coenzyme A
DG(10:0/10:0/0:0) + Isododecanoyl-CoA => TG(10:0/10:0/i-12:0) + Coenzyme A
DG(10:0/10:0/0:0) + Isotridecanoyl-CoA => TG(10:0/10:0/i-13:0) + Coenzyme A
DG(10:0/10:0/0:0) + Isotetradecanoyl-CoA => TG(10:0/10:0/i-14:0) + Coenzyme A
DG(10:0/10:0/0:0) + Isopentadecanoyl-CoA => TG(10:0/10:0/i-15:0) + Coenzyme A
DG(10:0/10:0/0:0) + Isohexadecanoyl-CoA => TG(10:0/10:0/i-16:0) + Coenzyme A
DG(10:0/10:0/0:0) + Isoheptadecanoyl-CoA => TG(10:0/10:0/i-17:0) + Coenzyme A
DG(10:0/10:0/0:0) + Isooctadecanoyl-CoA => TG(10:0/10:0/i-18:0) + Coenzyme A
DG(10:0/10:0/0:0) + Isononadecanoyl-CoA => TG(10:0/10:0/i-19:0) + Coenzyme A
DG(10:0/10:0/0:0) + Isoeicosanoyl-CoA => TG(10:0/10:0/i-20:0) + Coenzyme A
DG(10:0/10:0/0:0) + Isoheneicosanoyl-CoA => TG(10:0/10:0/i-21:0) + Coenzyme A
DG(10:0/10:0/0:0) + Isodocosanoyl-CoA => TG(10:0/10:0/i-22:0) + Coenzyme A
DG(10:0/10:0/0:0) + Isotetracosanoyl-CoA => TG(10:0/10:0/i-24:0) + Coenzyme A
DG(10:0/12:0/0:0) + Anteisotridecanoyl-CoA => TG(10:0/12:0/a-13:0) + Coenzyme A
DG(10:0/12:0/0:0) + Anteisopentadecanoyl-CoA => TG(10:0/12:0/a-15:0) + Coenzyme A
DG(10:0/12:0/0:0) + Anteisoheptadecanoyl-CoA => TG(10:0/12:0/a-17:0) + Coenzyme A
DG(10:0/12:0/0:0) + Anteisoheneicosanoyl-CoA => TG(10:0/12:0/a-21:0) + Coenzyme A
DG(10:0/12:0/0:0) + Anteisopentacosanoyl-CoA => TG(10:0/12:0/a-25:0) + Coenzyme A
DG(10:0/12:0/0:0) + Isododecanoyl-CoA => TG(10:0/12:0/i-12:0) + Coenzyme A
DG(10:0/12:0/0:0) + Isotridecanoyl-CoA => TG(10:0/12:0/i-13:0) + Coenzyme A
DG(10:0/12:0/0:0) + Isotetradecanoyl-CoA => TG(10:0/12:0/i-14:0) + Coenzyme A
DG(10:0/12:0/0:0) + Isopentadecanoyl-CoA => TG(10:0/12:0/i-15:0) + Coenzyme A
DG(10:0/12:0/0:0) + Isohexadecanoyl-CoA => TG(10:0/12:0/i-16:0) + Coenzyme A
DG(10:0/12:0/0:0) + Isoheptadecanoyl-CoA => TG(10:0/12:0/i-17:0) + Coenzyme A
DG(10:0/12:0/0:0) + Isooctadecanoyl-CoA => TG(10:0/12:0/i-18:0) + Coenzyme A
DG(10:0/12:0/0:0) + Isononadecanoyl-CoA => TG(10:0/12:0/i-19:0) + Coenzyme A
DG(10:0/12:0/0:0) + Isoeicosanoyl-CoA => TG(10:0/12:0/i-20:0) + Coenzyme A
DG(10:0/12:0/0:0) + Isoheneicosanoyl-CoA => TG(10:0/12:0/i-21:0) + Coenzyme A
DG(10:0/12:0/0:0) + Isodocosanoyl-CoA => TG(10:0/12:0/i-22:0) + Coenzyme A
DG(10:0/12:0/0:0) + Isotetracosanoyl-CoA => TG(10:0/12:0/i-24:0) + Coenzyme A
DG(10:0/13:0/0:0) + Anteisotridecanoyl-CoA => TG(10:0/13:0/a-13:0) + Coenzyme A
DG(10:0/13:0/0:0) + Anteisopentadecanoyl-CoA => TG(10:0/13:0/a-15:0) + Coenzyme A
DG(10:0/13:0/0:0) + Anteisoheptadecanoyl-CoA => TG(10:0/13:0/a-17:0) + Coenzyme A
DG(10:0/13:0/0:0) + Anteisoheneicosanoyl-CoA => TG(10:0/13:0/a-21:0) + Coenzyme A
DG(10:0/13:0/0:0) + Anteisopentacosanoyl-CoA => TG(10:0/13:0/a-25:0) + Coenzyme A
DG(10:0/13:0/0:0) + Isododecanoyl-CoA => TG(10:0/13:0/i-12:0) + Coenzyme A
DG(10:0/13:0/0:0) + Isotridecanoyl-CoA => TG(10:0/13:0/i-13:0) + Coenzyme A
DG(10:0/13:0/0:0) + Isotetradecanoyl-CoA => TG(10:0/13:0/i-14:0) + Coenzyme A
DG(10:0/13:0/0:0) + Isopentadecanoyl-CoA => TG(10:0/13:0/i-15:0) + Coenzyme A
DG(10:0/13:0/0:0) + Isohexadecanoyl-CoA => TG(10:0/13:0/i-16:0) + Coenzyme A
DG(10:0/13:0/0:0) + Isoheptadecanoyl-CoA => TG(10:0/13:0/i-17:0) + Coenzyme A
DG(10:0/13:0/0:0) + Isooctadecanoyl-CoA => TG(10:0/13:0/i-18:0) + Coenzyme A
DG(10:0/13:0/0:0) + Isononadecanoyl-CoA => TG(10:0/13:0/i-19:0) + Coenzyme A
DG(10:0/13:0/0:0) + Isoeicosanoyl-CoA => TG(10:0/13:0/i-20:0) + Coenzyme A
DG(10:0/13:0/0:0) + Isoheneicosanoyl-CoA => TG(10:0/13:0/i-21:0) + Coenzyme A
DG(10:0/13:0/0:0) + Isodocosanoyl-CoA => TG(10:0/13:0/i-22:0) + Coenzyme A
DG(10:0/13:0/0:0) + Isotetracosanoyl-CoA => TG(10:0/13:0/i-24:0) + Coenzyme A
DG(10:0/14:0/0:0) + Anteisotridecanoyl-CoA => TG(10:0/14:0/a-13:0) + Coenzyme A
DG(10:0/14:0/0:0) + Anteisopentadecanoyl-CoA => TG(10:0/14:0/a-15:0) + Coenzyme A
DG(10:0/14:0/0:0) + Anteisoheptadecanoyl-CoA => TG(10:0/14:0/a-17:0) + Coenzyme A
DG(10:0/14:0/0:0) + Anteisoheneicosanoyl-CoA => TG(10:0/14:0/a-21:0) + Coenzyme A
DG(10:0/14:0/0:0) + Anteisopentacosanoyl-CoA => TG(10:0/14:0/a-25:0) + Coenzyme A
DG(10:0/14:0/0:0) + Isododecanoyl-CoA => TG(10:0/14:0/i-12:0) + Coenzyme A
DG(10:0/14:0/0:0) + Isotridecanoyl-CoA => TG(10:0/14:0/i-13:0) + Coenzyme A
DG(10:0/14:0/0:0) + Isotetradecanoyl-CoA => TG(10:0/14:0/i-14:0) + Coenzyme A
DG(10:0/14:0/0:0) + Isopentadecanoyl-CoA => TG(10:0/14:0/i-15:0) + Coenzyme A
DG(10:0/14:0/0:0) + Isohexadecanoyl-CoA => TG(10:0/14:0/i-16:0) + Coenzyme A
DG(10:0/14:0/0:0) + Isoheptadecanoyl-CoA => TG(10:0/14:0/i-17:0) + Coenzyme A
DG(10:0/14:0/0:0) + Isooctadecanoyl-CoA => TG(10:0/14:0/i-18:0) + Coenzyme A
DG(10:0/14:0/0:0) + Isononadecanoyl-CoA => TG(10:0/14:0/i-19:0) + Coenzyme A
DG(10:0/14:0/0:0) + Isoeicosanoyl-CoA => TG(10:0/14:0/i-20:0) + Coenzyme A
DG(10:0/14:0/0:0) + Isoheneicosanoyl-CoA => TG(10:0/14:0/i-21:0) + Coenzyme A
DG(10:0/14:0/0:0) + Isodocosanoyl-CoA => TG(10:0/14:0/i-22:0) + Coenzyme A
DG(10:0/14:0/0:0) + Isotetracosanoyl-CoA => TG(10:0/14:0/i-24:0) + Coenzyme A
DG(10:0/15:0/0:0) + Anteisotridecanoyl-CoA => TG(10:0/15:0/a-13:0) + Coenzyme A
DG(10:0/15:0/0:0) + Anteisopentadecanoyl-CoA => TG(10:0/15:0/a-15:0) + Coenzyme A
DG(10:0/15:0/0:0) + Anteisoheptadecanoyl-CoA => TG(10:0/15:0/a-17:0) + Coenzyme A
DG(10:0/15:0/0:0) + Anteisoheneicosanoyl-CoA => TG(10:0/15:0/a-21:0) + Coenzyme A
DG(10:0/15:0/0:0) + Anteisopentacosanoyl-CoA => TG(10:0/15:0/a-25:0) + Coenzyme A
DG(10:0/15:0/0:0) + Isododecanoyl-CoA => TG(10:0/15:0/i-12:0) + Coenzyme A
DG(10:0/15:0/0:0) + Isotridecanoyl-CoA => TG(10:0/15:0/i-13:0) + Coenzyme A
DG(10:0/15:0/0:0) + Isotetradecanoyl-CoA => TG(10:0/15:0/i-14:0) + Coenzyme A
DG(10:0/15:0/0:0) + Isopentadecanoyl-CoA => TG(10:0/15:0/i-15:0) + Coenzyme A